Generated by homology with MetaCyc database (JunGeng/Microbiota-D3): D-galactose degradation V (Leloir pathway)
Organism: Parabacteroides distasonis ATCC 8503
4 reactions and 5 genes.

1. mutarotase;galactose-1-epimerase;Aldose 1-epimerase;aldose-1-epimerase (ALDOSE1EPIM-RXN), EC 5.1.3.3
   beta-D-galactopyranose <-> alpha-D-galactopyranose  (system)
   Genes: WP_005866355.1 or WP_012056155.1

2. galactokinase (GALACTOKIN-RXN), EC 2.7.1.6
   alpha-D-galactopyranose + ATP <-> ADP + alpha-D-galactose 1-phosphate + H+  (system)
   Genes: WP_005858095.1

3. UDP-glucose 4-epimerase;UDP-galactose 4-epimerase;UDP-D-glucose/UDP-D-galactose 4-epimerase;UDP-glucose-4-epimerase (UDPGLUCEPIM-RXN), EC 5.1.3.2
   UDP-alpha-D-glucose <-> UDP-alpha-D-galactose  (system)
   Genes: galE

4. phosphoglucomutase;alpha-phosphoglucomutase (PHOSPHOGLUCMUT-RXN), EC 5.4.2.2
   alpha-D-glucopyranose 1-phosphate <-> D-glucose-6-phosphate  (system)
   Genes: WP_011966690.1